SRR9275463.asm1 (Gibbons-Lab/2021_microbiome_course_data): Glutamate metabolism
Organism: an organism or community that the file does not name
7 reactions and 12 genes.
The model file names no subsystems; reactions are grouped by the subsystem or pathway that their identifiers have in BiGG, VMH, KEGG or MetaCyc, so a group may be only a fragment of its pathway.

reaction | equation | compartment | EC | gene rule | PMID
UDP N acetylglucosamine diphosphorylase | N-Acetyl-D-glucosamine 1-phosphate + H+ + UTP <=> Diphosphate + UDP-N-acetyl-D-galactosamine | cytosol | 2.7.7.23 | k141_19_10 | -
Glutamine synthetase | ATP + L-Glutamate + Ammonium => ADP + L-Glutamine + H+ + Phosphate | cytosol | 6.3.1.2 | k141_2_11 or k141_42_98 | -
Glutaminase | L-Glutamine + H2O => L-Glutamate + Ammonium | cytosol | 1.4.1.13, 1.4.7.1, 3.5.1.2, 3.5.1.38, 4.3.3.6, 6.3.4.2, 6.3.5.2, 6.3.5.4, 6.3.5.5 | k141_29_3 or k141_42_166 or k141_77_59 or k141_77_60 or k141_78_12 | -
Glutamate dehydrogenase  NAD | L-Glutamate + H2O + NAD+ <=> 2-Oxoglutarate + H+ + NADH + Ammonium | cytosol | 1.4.1.2, 1.4.1.3, 1.4.1.4 | k141_69_42 | -
Glutamate dehydrogenase (NADP) | L-Glutamate + H2O + NADP+ <=> 2-Oxoglutarate + H+ + NADPH + Ammonium | cytosol | 1.4.1.13, 1.4.1.3, 1.4.1.4 | k141_69_42 or (k141_69_122 and k141_78_11) | -
Glutamate synthase  NADH2 | 2-Oxoglutarate + L-Glutamine + H+ + NADH => 2 L-Glutamate + NAD+ | cytosol | 1.4.1.14 | k141_20_5 or k141_78_11 or k141_78_12 or (k141_78_11 and k141_78_12) | -
Glutamate synthase (NADPH) | 2-Oxoglutarate + L-Glutamine + H+ + NADPH => 2 L-Glutamate + NADP+ | cytosol | 1.4.1.13 | k141_20_5 or k141_78_11 or k141_78_12 or (k141_69_122 and k141_78_11) or (k141_78_11 and k141_78_12) | -